Path2Models BMID000000141375: Citrate cycle (TCA cycle)
Organism: Yersinia pestis bv. Antiqua (strain Nepal516)
25 reactions and 33 genes.
The model assigns no subsystems; reactions are grouped by the KEGG pathway of their KEGG reaction, so a group may be only a fragment of its pathway. Arrows are two-way because the pipeline did not curate directions.

- H(+) + oxalatosuccinate(3-) <=> CO(2) + 2-oxoglutarate in the intracellular. oxalosuccinate carboxy-lyase (2-oxoglutarate-forming) (EC 1.1.1.41, 1.1.1.42, 4.1.1.-), encoded by YPN_1990.
- 2 H(+) + 2-oxoglutarate + Thiamine diphosphate <=> CO(2) + 3-Carboxy-1-hydroxypropyl-ThPP in the intracellular. R00621 (EC 1.2.4.2), encoded by YPN_2885 or YPN_0050 or YPN_0671 or YPN_2884.
- [Dihydrolipoyllysine-residue succinyltransferase] S-succinyldihydrolipoyllysine + Thiamine diphosphate <=> 3-Carboxy-1-hydroxypropyl-ThPP + Enzyme N6-(lipoyl)lysine in the intracellular. R03316 (EC 1.2.4.2), encoded by YPN_2885 or YPN_0050 or YPN_0671 or YPN_2884.
- H(+) + [Dihydrolipoyllysine-residue acetyltransferase] S-acetyldihydrolipoyllysine + Thiamine diphosphate <=> 2-Hydroxyethyl-ThPP + Enzyme N6-(lipoyl)lysine in the intracellular. R03270 (EC 1.2.4.1), encoded by YPN_0669 or YPN_0050 or YPN_0670 or YPN_0671.
- H(+) + H(+) + pyruvate + Thiamine diphosphate <=> CO(2) + 2-Hydroxyethyl-ThPP in the intracellular. pyruvate:thiamin diphosphate acetaldehydetransferase (decarboxylating) (EC 1.2.4.1, 2.2.1.6, 4.1.1.1), encoded by YPN_0669 or YPN_0066 or YPN_0067 or YPN_0407 or YPN_0408 or YPN_1755 or YPN_1756 or YPN_0050 or YPN_0670 or YPN_0671.
- CO(2) + ADP + phosphoenolpyruvate <=> ATP + oxaloacetate in the intracellular. ATP:oxaloacetate carboxy-lyase (transphosphorylating;phosphoenolpyruvate-forming) (EC 4.1.1.49), encoded by YPN_3927 or YPN_0040.
- H2O + acetyl-CoA(4-) + oxaloacetate <=> H(+) + CoA + citrate in the intracellular. acetyl-CoA:oxaloacetate C-acetyltransferase (thioester-hydrolysing) (EC 2.3.3.1, 2.3.3.3, 4.1.3.7), encoded by YPN_2890.
- H2O + cis-aconitate(3-) <=> citrate in the intracellular. citrate hydro-lyase (cis-aconitate-forming) (EC 4.2.1.3, 4.2.1.4), encoded by YPN_0673 or YPN_1689.
- CoA + citrate + ATP <=> acetyl-CoA(4-) + oxaloacetate + ADP + phosphate in the intracellular. acetyl-CoA:oxaloacetate C-acetyltransferase [(pro-S)-carboxymethyl-forming, ADP-phosphorylating] (EC 2.3.3.8, 4.1.3.6), encoded by YPN_2890.
- dihydrolipoylprotein + acetyl-CoA(4-) <=> CoA + [Dihydrolipoyllysine-residue acetyltransferase] S-acetyldihydrolipoyllysine in the intracellular. acetyl-CoA:enzyme N6-(dihydrolipoyl)lysine S-acetyltransferase (EC 2.3.1.12), encoded by YPN_0670 or YPN_0050 or YPN_0669 or YPN_0671.
- H(+) + CO(2) + reduced ferredoxin + acetyl-CoA(4-) <=> CoA + oxidized ferredoxin + pyruvate in the intracellular. pyruvate:ferredoxin 2-oxidoreductase (CoA-acetylating) (EC 1.2.7.-, 1.2.7.1), encoded by YPN_0050 or YPN_0669 or YPN_0670 or YPN_0671 or YPN_2594 or YPN_1793.
- 2 H(+) + CO(2) + 2 reduced ferredoxin + succinyl-CoA(5-) <=> CoA + 2 oxidized ferredoxin + 2-oxoglutarate in the intracellular. 2-oxoglutarate:ferredoxin oxidoreductase (decarboxylating) (EC 1.2.7.3), encoded by YPN_0050 or YPN_0671 or YPN_2884 or YPN_2885.
- NAD(+) + isocitrate(3-) <=> NADH(2-) + CO(2) + 2-oxoglutarate in the intracellular. Isocitrate:NAD+ oxidoreductase (decarboxylating) (EC 1.1.1.286, 1.1.1.41), encoded by YPN_1990.
- H(+) + oxaloacetate + GTP <=> CO(2) + GDP(2-) + phosphoenolpyruvate in the intracellular. GTP:oxaloacetate carboxy-lyase (adding GTP;phosphoenolpyruvate-forming) (EC 4.1.1.32), encoded by YPN_0040 or YPN_3927.
- H(+) + CO(2) + phosphoenolpyruvate + IDP <=> ITP(3-) + oxaloacetate in the intracellular. ITP:oxaloacetate carboxy-lyase (adding ITP; phosphoenolpyruvate-forming) (EC 4.1.1.32, 4.1.1.49), encoded by YPN_0040 or YPN_3927.
- H(+) + phosphate + IDP + succinyl-CoA(5-) <=> CoA + succinate(2-) + ITP(3-) in the intracellular. Succinate:CoA ligase (IDP-forming) (EC 6.2.1.4), encoded by YPN_2882 or YPN_2883.
- ADP + phosphate + succinyl-CoA(5-) <=> CoA + succinate(2-) + ATP in the intracellular. Succinate:CoA ligase (ADP-forming) (EC 6.2.1.4, 6.2.1.5), encoded by YPN_2882 or YPN_2883.
- H(+) + CoA + succinate(2-) + GTP <=> GDP(2-) + phosphate + succinyl-CoA(5-) in the intracellular. Succinate:CoA ligase (GDP-forming) (EC 6.2.1.4), encoded by YPN_2882 or YPN_2883.
- dihydrolipoylprotein + succinyl-CoA(5-) <=> CoA + [Dihydrolipoyllysine-residue succinyltransferase] S-succinyldihydrolipoyllysine in the intracellular. succinyl-CoA:enzyme N6-(dihydrolipoyl)lysine S-succinyltransferase (EC 2.3.1.61), encoded by YPN_2884 or YPN_0050 or YPN_0671 or YPN_2885.
- succinate(2-) + Ubiquinone <=> Ubiquinol + fumarate(2-) in the intracellular. Succinate:ubiquinone oxidoreductase (EC 1.3.5.1), encoded by YPN_2886 or YPN_2887 or YPN_2888 or YPN_2889 or YPN_3311 or YPN_3312 or YPN_3313 or YPN_3314.
- H2O + fumarate(2-) <=> (S)-malate in the intracellular. (S)-malate hydro-lyase (fumarate-forming) (EC 4.2.1.2), encoded by YPN_0758 or YPN_1736.
- H(+) + NADH(2-) + oxaloacetate <=> NAD(+) + (S)-malate in the intracellular. (S)-malate:NAD+ oxidoreductase (EC 1.1.1.299, 1.1.1.37, 1.1.1.38), encoded by YPN_3260.
- H(+) + NADH(2-) + Enzyme N6-(lipoyl)lysine <=> dihydrolipoylprotein + NAD(+) in the intracellular. enzyme N6-(dihydrolipoyl)lysine:NAD+ oxidoreductase (EC 1.8.1.4), encoded by YPN_0050 or YPN_0671 or YPN_2884 or YPN_2885 or YPN_0669 or YPN_0670.
- H(+) + oxalatosuccinate(3-) + NADPH <=> NADP(+) + isocitrate(3-) in the intracellular. Isocitrate:NADP+ oxidoreductase (EC 1.1.1.42), encoded by YPN_1990.
- H2O + cis-aconitate(3-) <=> isocitrate(3-) in the intracellular. isocitrate hydro-lyase (cis-aconitate-forming) (EC 4.2.1.3), encoded by YPN_0673 or YPN_1689.